A KEGG organism pathway
Organism: Streptococcus mutans UA159-FR (Prokaryotes > Bacteria > Bacilli > Streptococcus) (part 1 of 2)
The steps and any description are KEGG's general ones. This genome's genes are matched to them by orthology.

Reaction sequence 1
1) Pyruvate <=> (S)-2-Acetolactate. (S)-2-Acetolactate + CO2 <=> 2 Pyruvate (R00226, EC 2.2.1.6). Catalysed by acetolactate synthase I/II/III large subunit: ilvB (SMUFR_0192), SMUFR_1260; acetolactate synthase I/III small subunit: ilvH (SMUFR_0193).
2) (S)-2-Acetolactate <=> 3-Hydroxy-3-methyl-2-oxobutanoic acid (R05071, EC 1.1.1.86). Catalysed by ketol-acid reductoisomerase: ilvC (SMUFR_0194).
3) 3-Hydroxy-3-methyl-2-oxobutanoic acid <=> (R)-2,3-Dihydroxy-3-methylbutanoate. (R)-2,3-Dihydroxy-3-methylbutanoate + NADP+ <=> 3-Hydroxy-3-methyl-2-oxobutanoic acid + NADPH + H+ (R04440, EC 1.1.1.86). Catalysed by ketol-acid reductoisomerase: ilvC.
- Alternative to steps 2-3: (S)-2-Acetolactate => (R)-2,3-Dihydroxy-3-methylbutanoate. (R)-2,3-Dihydroxy-3-methylbutanoate + NADP+ <=> (S)-2-Acetolactate + NADPH + H+ (R04439, EC 1.1.1.86). Catalysed by ketol-acid reductoisomerase: ilvC.
4) (R)-2,3-Dihydroxy-3-methylbutanoate <=> 3-Methyl-2-oxobutanoic acid. (R)-2,3-Dihydroxy-3-methylbutanoate <=> 3-Methyl-2-oxobutanoic acid + H2O (R04441, EC 4.2.1.9). Catalysed by dihydroxy-acid dehydratase: ilvD (SMUFR_1846).
5) 3-Methyl-2-oxobutanoic acid <=> L-Valine. L-Valine + 2-Oxoglutarate <=> 3-Methyl-2-oxobutanoic acid + L-Glutamate (R01214, EC 2.6.1.42). Catalysed by branched-chain amino acid aminotransferase: SMUFR_1052.
6) New starting compound: 2-Oxobutanoate <=> (S)-2-Aceto-2-hydroxybutanoate. Pyruvate + 2-Oxobutanoate <=> (S)-2-Aceto-2-hydroxybutanoate + CO2 (R08648, EC 2.2.1.6). Catalysed by acetolactate synthase I/II/III large subunit: ilvB, SMUFR_1260; acetolactate synthase I/III small subunit: ilvH.
7) (S)-2-Aceto-2-hydroxybutanoate <=> (R)-3-Hydroxy-3-methyl-2-oxopentanoate (R05069, EC 1.1.1.86). Catalysed by ketol-acid reductoisomerase: ilvC.
8) (R)-3-Hydroxy-3-methyl-2-oxopentanoate <=> (R)-2,3-Dihydroxy-3-methylpentanoate. (R)-2,3-Dihydroxy-3-methylpentanoate + NADP+ <=> (R)-3-Hydroxy-3-methyl-2-oxopentanoate + NADPH + H+ (R05068, EC 1.1.1.86). Catalysed by ketol-acid reductoisomerase: ilvC.
9) (R)-2,3-Dihydroxy-3-methylpentanoate <=> (S)-3-Methyl-2-oxopentanoic acid. (R)-2,3-Dihydroxy-3-methylpentanoate <=> (S)-3-Methyl-2-oxopentanoic acid + H2O (R05070, EC 4.2.1.9). Catalysed by dihydroxy-acid dehydratase: ilvD.
10) (S)-3-Methyl-2-oxopentanoic acid <=> L-Isoleucine. L-Isoleucine + 2-Oxoglutarate <=> (S)-3-Methyl-2-oxopentanoic acid + L-Glutamate (R02199, EC 2.6.1.42). Catalysed by branched-chain amino acid aminotransferase: SMUFR_1052.

Reaction sequence 2
1) 5-Phospho-alpha-D-ribose 1-diphosphate <=> 1-(5-Phospho-D-ribosyl)-ATP. 1-(5-Phospho-D-ribosyl)-ATP + Diphosphate <=> ATP + 5-Phospho-alpha-D-ribose 1-diphosphate (R01071, EC 2.4.2.17). Catalysed by ATP phosphoribosyltransferase: SMUFR_1114; ATP phosphoribosyltransferase regulatory subunit: SMUFR_1115.
2) 1-(5-Phospho-D-ribosyl)-ATP <=> Phosphoribosyl-AMP. 1-(5-Phospho-D-ribosyl)-ATP + H2O <=> Phosphoribosyl-AMP + Diphosphate (R04035, EC 3.6.1.31). Catalysed by phosphoribosyl-ATP pyrophosphohydrolase: SMUFR_1104.
3) Phosphoribosyl-AMP <=> 5-(5-Phospho-D-ribosylaminoformimino)-1-(5-phosphoribosyl)-imidazole-4-carboxamide. Phosphoribosyl-AMP + H2O <=> 5-(5-Phospho-D-ribosylaminoformimino)-1-(5-phosphoribosyl)-imidazole-4-carboxamide (R04037, EC 3.5.4.19). Catalysed by phosphoribosyl-AMP cyclohydrolase: SMUFR_1106.
4) 5-(5-Phospho-D-ribosylaminoformimino)-1-(5-phosphoribosyl)-imidazole-4-carboxamide <=> N-(5'-Phospho-D-1'-ribulosylformimino)-5-amino-1-(5''-phospho-D-ribosyl)-4-imidazolecarboxamide (R04640, EC 5.3.1.16). Catalysed by phosphoribosylformimino-5-aminoimidazole carboxamide ribotide isomerase: SMUFR_1108.
5) N-(5'-Phospho-D-1'-ribulosylformimino)-5-amino-1-(5''-phospho-D-ribosyl)-4-imidazolecarboxamide <=> D-erythro-1-(Imidazol-4-yl)glycerol 3-phosphate. N-(5'-Phospho-D-1'-ribulosylformimino)-5-amino-1-(5''-phospho-D-ribosyl)-4-imidazolecarboxamide + L-Glutamine <=> D-erythro-1-(Imidazol-4-yl)glycerol 3-phosphate + 1-(5'-Phosphoribosyl)-5-amino-4-imidazolecarboxamide + L-Glutamate (R04558, EC 4.3.2.10). Catalysed by imidazole glycerol-phosphate synthase subunit HisF: SMUFR_1107; imidazole glycerol-phosphate synthase subunit HisH: SMUFR_1109.
6) D-erythro-1-(Imidazol-4-yl)glycerol 3-phosphate <=> 3-(Imidazol-4-yl)-2-oxopropyl phosphate. D-erythro-1-(Imidazol-4-yl)glycerol 3-phosphate <=> 3-(Imidazol-4-yl)-2-oxopropyl phosphate + H2O (R03457, EC 4.2.1.19). Catalysed by imidazoleglycerol-phosphate dehydratase: SMUFR_1111.
7) 3-(Imidazol-4-yl)-2-oxopropyl phosphate <=> L-Histidinol phosphate. L-Histidinol phosphate + 2-Oxoglutarate <=> 3-(Imidazol-4-yl)-2-oxopropyl phosphate + L-Glutamate (R03243, EC 2.6.1.9). Catalysed by histidinol-phosphate aminotransferase: SMUFR_1116.
8) L-Histidinol phosphate <=> L-Histidinol. L-Histidinol phosphate + H2O <=> L-Histidinol + Orthophosphate (R03013, EC 3.1.3.15). Catalysed by histidinol-phosphatase (PHP family): SMUFR_1289.
9) L-Histidinol <=> L-Histidinal. L-Histidinol + NAD+ <=> L-Histidinal + NADH + H+ (R03012, EC 1.1.1.23). Catalysed by histidinol dehydrogenase: SMUFR_1113.
10) L-Histidinal <=> L-Histidine. L-Histidinal + H2O + NAD+ <=> L-Histidine + NADH + H+ (R01163, EC 1.1.1.23). Catalysed by histidinol dehydrogenase: SMUFR_1113.

Reaction sequence 3
1) Chorismate <=> Anthranilate. Chorismate + Ammonia <=> Anthranilate + Pyruvate + H2O (R00985, EC 4.1.3.27). Catalysed by anthranilate synthase component I: trpE (SMUFR_0459); anthranilate synthase component II: trpG (SMUFR_0460). Alternatively: Chorismate + L-Glutamine <=> Anthranilate + Pyruvate + L-Glutamate (R00986, EC 4.1.3.27). Catalysed by anthranilate synthase component I: trpE; anthranilate synthase component II: trpG.
2) Anthranilate <=> N-(5-Phospho-D-ribosyl)anthranilate. N-(5-Phospho-D-ribosyl)anthranilate + Diphosphate <=> Anthranilate + 5-Phospho-alpha-D-ribose 1-diphosphate (R01073, EC 2.4.2.18). Catalysed by anthranilate phosphoribosyltransferase: trpD (SMUFR_0461).
3) N-(5-Phospho-D-ribosyl)anthranilate <=> 1-(2-Carboxyphenylamino)-1-deoxy-D-ribulose 5-phosphate (R03509, EC 5.3.1.24). Catalysed by phosphoribosylanthranilate isomerase: trpF (SMUFR_0463).
4) 1-(2-Carboxyphenylamino)-1-deoxy-D-ribulose 5-phosphate <=> Indoleglycerol phosphate. 1-(2-Carboxyphenylamino)-1-deoxy-D-ribulose 5-phosphate <=> Indoleglycerol phosphate + CO2 + H2O (R03508, EC 4.1.1.48). Catalysed by indole-3-glycerol phosphate synthase: trpC (SMUFR_0462).
5) Indoleglycerol phosphate <=> L-Tryptophan. L-Serine + Indoleglycerol phosphate <=> L-Tryptophan + D-Glyceraldehyde 3-phosphate + H2O (R02722, EC 4.2.1.20). Catalysed by tryptophan synthase alpha chain: trpA (SMUFR_0465); tryptophan synthase beta chain: trpB (SMUFR_0464).

Reaction sequence 4
1) L-Aspartate <=> 4-Phospho-L-aspartate. ATP + L-Aspartate <=> ADP + 4-Phospho-L-aspartate (R00480, EC 2.7.2.4). Catalysed by aspartate kinase: lysC (SMUFR_1524).
2) 4-Phospho-L-aspartate <=> L-Aspartate 4-semialdehyde. L-Aspartate 4-semialdehyde + Orthophosphate + NADP+ <=> 4-Phospho-L-aspartate + NADPH + H+ (R02291, EC 1.2.1.11). Catalysed by aspartate-semialdehyde dehydrogenase: asd (SMUFR_0861).
3) L-Aspartate 4-semialdehyde <=> L-Homoserine. L-Homoserine + NAD+ <=> L-Aspartate 4-semialdehyde + NADH + H+ (R01773, EC 1.1.1.3). Catalysed by homoserine dehydrogenase: SMUFR_0839. Alternatively: L-Homoserine + NADP+ <=> L-Aspartate 4-semialdehyde + NADPH + H+ (R01775, EC 1.1.1.3). Catalysed by homoserine dehydrogenase: SMUFR_0839.
4) L-Homoserine <=> O-Phospho-L-homoserine. ATP + L-Homoserine <=> ADP + O-Phospho-L-homoserine (R01771, EC 2.7.1.39). Catalysed by homoserine kinase: thrB1 (SMUFR_0840).
5) O-Phospho-L-homoserine <=> L-Threonine. O-Phospho-L-homoserine + H2O <=> L-Threonine + Orthophosphate (R01466, EC 4.2.3.1). Catalysed by threonine synthase: thrC (SMUFR_0058).

Reaction sequence 5
1) 3-Methyl-2-oxobutanoic acid + Acetyl-CoA <=> alpha-Isopropylmalate. alpha-Isopropylmalate + CoA <=> Acetyl-CoA + 3-Methyl-2-oxobutanoic acid + H2O (R01213, EC 2.3.3.13). Catalysed by 2-isopropylmalate synthase: SMUFR_1201.
2) alpha-Isopropylmalate <=> (2R,3S)-3-Isopropylmalate. alpha-Isopropylmalate <=> 2-Isopropylmaleate + H2O (R03968, EC 4.2.1.33). Catalysed by 3-isopropylmalate/(R)-2-methylmalate dehydratase large subunit: SMUFR_1199; 3-isopropylmalate/(R)-2-methylmalate dehydratase small subunit: SMUFR_1198. Then: (2R,3S)-3-Isopropylmalate <=> 2-Isopropylmaleate + H2O (R04001, EC 4.2.1.33). Catalysed by 3-isopropylmalate/(R)-2-methylmalate dehydratase large subunit: SMUFR_1199; 3-isopropylmalate/(R)-2-methylmalate dehydratase small subunit: SMUFR_1198.
3) (2R,3S)-3-Isopropylmalate => 4-Methyl-2-oxopentanoate. (2R,3S)-3-Isopropylmalate + NAD+ <=> (2S)-2-Isopropyl-3-oxosuccinate + NADH + H+ (R04426, EC 1.1.1.85). Catalysed by 3-isopropylmalate dehydrogenase: SMUFR_1200. Then: 4-Methyl-2-oxopentanoate + CO2 <=> (2S)-2-Isopropyl-3-oxosuccinate (R01652). Non-enzymatic.

Reaction sequence 6
1) D-Glucose 1-phosphate <=> dTDP-glucose. dTTP + D-Glucose 1-phosphate <=> Diphosphate + dTDP-glucose (R02328, EC 2.7.7.24). Catalysed by glucose-1-phosphate thymidylyltransferase: SMUFR_1267.
2) dTDP-glucose <=> dTDP-4-oxo-6-deoxy-D-glucose. dTDP-glucose <=> dTDP-4-oxo-6-deoxy-D-glucose + H2O (R06513, EC 4.2.1.46). Catalysed by dTDP-glucose 4,6-dehydratase: SMUFR_1264.
3) dTDP-4-oxo-6-deoxy-D-glucose <=> dTDP-4-dehydro-beta-L-rhamnose (R06514, EC 5.1.3.13). Catalysed by dTDP-4-dehydrorhamnose 3,5-epimerase: SMUFR_1266.
4) dTDP-4-dehydro-beta-L-rhamnose <=> dTDP-L-rhamnose. dTDP-L-rhamnose + NADP+ <=> dTDP-4-dehydro-beta-L-rhamnose + NADPH + H+ (R02777, EC 1.1.1.133). Catalysed by dTDP-4-dehydrorhamnose reductase: rfbD (SMUFR_0714).

Reaction sequence 7
1) Dimethylallyl diphosphate + Isopentenyl diphosphate <=> Geranyl diphosphate. Dimethylallyl diphosphate + Isopentenyl diphosphate <=> Diphosphate + Geranyl diphosphate (R01658, EC 2.5.1.1). Catalysed by geranylgeranyl diphosphate synthase, type II: ggpS (SMUFR_0504).
2) Geranyl diphosphate + Isopentenyl diphosphate <=> trans,trans-Farnesyl diphosphate. Geranyl diphosphate + Isopentenyl diphosphate <=> Diphosphate + trans,trans-Farnesyl diphosphate (R02003, EC 2.5.1.10). Catalysed by geranylgeranyl diphosphate synthase, type II: ggpS.
3) trans,trans-Farnesyl diphosphate + Isopentenyl diphosphate <=> Geranylgeranyl diphosphate. trans,trans-Farnesyl diphosphate + Isopentenyl diphosphate <=> Diphosphate + Geranylgeranyl diphosphate (R02061, EC 2.5.1.29). Catalysed by geranylgeranyl diphosphate synthase, type II: ggpS.

Reaction sequence 8
1) L-Serine <=> O-Acetyl-L-serine. L-Serine + Acetyl-CoA <=> O-Acetyl-L-serine + CoA (R00586, EC 2.3.1.30). Catalysed by serine O-acetyltransferase: cysE (SMUFR_0129).
2) O-Acetyl-L-serine + Hydrogen sulfide <=> L-Cysteine. O-Acetyl-L-serine + Hydrogen sulfide <=> L-Cysteine + Acetate (R00897, EC 2.5.1.47). Catalysed by cysteine synthase: cysK (SMUFR_0426).

Reaction sequence 9 (genes listed for only part of it)
1) L-Aspartate <=> 4-Phospho-L-aspartate. Reaction R00480 (lysC), as in step 1 of reaction sequence 4.
2) 4-Phospho-L-aspartate <=> L-Aspartate 4-semialdehyde. Reaction R02291 (asd), as in step 2 of reaction sequence 4.
3) L-Aspartate 4-semialdehyde <=> (2S,4S)-4-Hydroxy-2,3,4,5-tetrahydrodipicolinate. L-Aspartate 4-semialdehyde + Pyruvate <=> (2S,4S)-4-Hydroxy-2,3,4,5-tetrahydrodipicolinate + H2O (R10147, EC 4.3.3.7). Catalysed by 4-hydroxy-tetrahydrodipicolinate synthase: dapA (SMUFR_0862).
4) (2S,4S)-4-Hydroxy-2,3,4,5-tetrahydrodipicolinate <=> 2,3,4,5-Tetrahydrodipicolinate. 2,3,4,5-Tetrahydrodipicolinate + NAD+ + H2O <=> (2S,4S)-4-Hydroxy-2,3,4,5-tetrahydrodipicolinate + NADH + H+ (R04198, EC 1.17.1.8). Catalysed by 4-hydroxy-tetrahydrodipicolinate reductase: dapB (SMUFR_0786). Alternatively: 2,3,4,5-Tetrahydrodipicolinate + NADP+ + H2O <=> (2S,4S)-4-Hydroxy-2,3,4,5-tetrahydrodipicolinate + NADPH + H+ (R04199, EC 1.17.1.8). Catalysed by 4-hydroxy-tetrahydrodipicolinate reductase: dapB.
5) 2,3,4,5-Tetrahydrodipicolinate <=> LL-2,6-Diaminoheptanedioate. Reaction R07613. No gene is listed for this step.
6) LL-2,6-Diaminoheptanedioate <=> meso-2,6-Diaminoheptanedioate. Reaction R02735. No gene is listed for this step.
7) meso-2,6-Diaminoheptanedioate <=> L-Lysine. meso-2,6-Diaminoheptanedioate <=> L-Lysine + CO2 (R00451, EC 4.1.1.20). Catalysed by diaminopimelate decarboxylase: SMUFR_1498.

Reaction sequence 10 (genes listed for only part of it)
1) Phosphoenolpyruvate + D-Erythrose 4-phosphate <=> 2-Dehydro-3-deoxy-D-arabino-heptonate 7-phosphate. Phosphoenolpyruvate + D-Erythrose 4-phosphate + H2O <=> 2-Dehydro-3-deoxy-D-arabino-heptonate 7-phosphate + Orthophosphate (R01826, EC 2.5.1.54). Catalysed by 3-deoxy-7-phosphoheptulonate synthase: aroF (SMUFR_1600).
2) 2-Dehydro-3-deoxy-D-arabino-heptonate 7-phosphate <=> 3-Dehydroquinate. 2-Dehydro-3-deoxy-D-arabino-heptonate 7-phosphate <=> 3-Dehydroquinate + Orthophosphate (R03083, EC 4.2.3.4). Catalysed by 3-dehydroquinate synthase: aroB (SMUFR_0676).
3) 3-Dehydroquinate <=> 3-Dehydroshikimate. 3-Dehydroquinate <=> 3-Dehydroshikimate + H2O (R03084, EC 4.2.1.10). Catalysed by 3-dehydroquinate dehydratase I: aroD (SMUFR_0674).
4) 3-Dehydroshikimate <=> Shikimate. Reaction R02413. No gene is listed for this step.
5) Shikimate <=> Shikimate 3-phosphate. ATP + Shikimate <=> ADP + Shikimate 3-phosphate (R02412, EC 2.7.1.71). Catalysed by shikimate kinase: aroK (SMUFR_0681).
6) Shikimate 3-phosphate <=> 5-O-(1-Carboxyvinyl)-3-phosphoshikimate. Phosphoenolpyruvate + Shikimate 3-phosphate <=> Orthophosphate + 5-O-(1-Carboxyvinyl)-3-phosphoshikimate (R03460, EC 2.5.1.19). Catalysed by 3-phosphoshikimate 1-carboxyvinyltransferase: aroA (SMUFR_0680).
7) 5-O-(1-Carboxyvinyl)-3-phosphoshikimate <=> Chorismate. 5-O-(1-Carboxyvinyl)-3-phosphoshikimate <=> Chorismate + Orthophosphate (R01714, EC 4.2.3.5). Catalysed by chorismate synthase: aroC (SMUFR_0677).

Reaction sequence 11 (genes listed for only part of it)
1) Acetyl-CoA <=> Acetoacetyl-CoA. Reaction R00238. No gene is listed for this step.
2) Acetoacetyl-CoA + Acetyl-CoA <=> (S)-3-Hydroxy-3-methylglutaryl-CoA. (S)-3-Hydroxy-3-methylglutaryl-CoA + CoA <=> Acetyl-CoA + H2O + Acetoacetyl-CoA (R01978, EC 2.3.3.10). Catalysed by hydroxymethylglutaryl-CoA synthase: SMUFR_0821.
3) (S)-3-Hydroxy-3-methylglutaryl-CoA <=> (R)-Mevalonate. Reaction R02082. No gene is listed for this step.
4) (R)-Mevalonate <=> (R)-5-Phosphomevalonate. ATP + (R)-Mevalonate <=> ADP + (R)-5-Phosphomevalonate (R02245, EC 2.7.1.36). Catalysed by mevalonate kinase: mvaK1 (SMUFR_0151).
5) (R)-5-Phosphomevalonate <=> (R)-5-Diphosphomevalonate. ATP + (R)-5-Phosphomevalonate <=> ADP + (R)-5-Diphosphomevalonate (R03245, EC 2.7.4.2). Catalysed by phosphomevalonate kinase: mvaK2 (SMUFR_0816).
6) (R)-5-Diphosphomevalonate <=> Isopentenyl diphosphate. ATP + (R)-5-Diphosphomevalonate <=> ADP + Orthophosphate + Isopentenyl diphosphate + CO2 (R01121, EC 4.1.1.33). Catalysed by diphosphomevalonate decarboxylase: mvaD (SMUFR_0815).
7) Isopentenyl diphosphate <=> Dimethylallyl diphosphate (R01123, EC 5.3.3.2). Catalysed by isopentenyl-diphosphate Delta-isomerase: idi (SMUFR_0817).

Reaction sequence 12 (genes listed for only part of it)
1) Ammonia <=> L-Glutamine. ATP + L-Glutamate + Ammonia <=> ADP + Orthophosphate + L-Glutamine (R00253, EC 6.3.1.2). Catalysed by glutamine synthetase: glnA (SMUFR_0310).
2) L-Glutamine <=> Carbamoyl phosphate. 2 ATP + L-Glutamine + HCO3- + H2O <=> 2 ADP + Orthophosphate + L-Glutamate + Carbamoyl phosphate (R00575, EC 6.3.5.5). Catalysed by carbamoyl-phosphate synthase large subunit: carB (SMUFR_0749); carbamoyl-phosphate synthase small subunit: carA (SMUFR_0748).
3) Carbamoyl phosphate <=> L-Citrulline. Carbamoyl phosphate + L-Ornithine <=> Orthophosphate + L-Citrulline (R01398, EC 2.1.3.3). Catalysed by ornithine carbamoyltransferase: argF (SMUFR_0487).
4) L-Citrulline <=> N-(L-Arginino)succinate. ATP + L-Citrulline + L-Aspartate <=> AMP + Diphosphate + N-(L-Arginino)succinate (R01954, EC 6.3.4.5). Catalysed by argininosuccinate synthase: argG (SMUFR_0282).
5) N-(L-Arginino)succinate <=> L-Arginine. N-(L-Arginino)succinate <=> Fumarate + L-Arginine (R01086, EC 4.3.2.1). Catalysed by argininosuccinate lyase: argH (SMUFR_0283).
6) L-Arginine <=> CO2 + Ammonia. Reaction R13308. No gene is listed for this step.

Reaction sequence 13
1) Chorismate <=> Prephenate (R01715, EC 5.4.99.5). Catalysed by chorismate mutase: SMUFR_1129.
2) Prephenate <=> Phenylpyruvate. Prephenate <=> Phenylpyruvate + H2O + CO2 (R01373, EC 4.2.1.51). Catalysed by prephenate dehydratase: pheA2 (SMUFR_0682).
3) Phenylpyruvate <=> L-Phenylalanine. L-Phenylalanine + 2-Oxoglutarate <=> Phenylpyruvate + L-Glutamate (R00694, EC 2.6.1.9). Catalysed by histidinol-phosphate aminotransferase: SMUFR_1116.

Reaction sequence 14 (genes listed for only part of it)
1) D-Glucose 1-phosphate <=> ADP-glucose. ATP + D-Glucose 1-phosphate <=> Diphosphate + ADP-glucose (R00948, EC 2.7.7.27). Catalysed by glucose-1-phosphate adenylyltransferase: SMUFR_1335.
2) ADP-glucose <=> Amylose. ADP-glucose + Amylose <=> ADP + Amylose (R02421, EC 2.4.1.21). Catalysed by starch synthase: SMUFR_1334.
3) Amylose <=> Starch (R02110, EC 2.4.1.18). Catalysed by 1,4-alpha-glucan branching enzyme: SMUFR_1337.
4) Starch <=> Maltodextrin. Reaction R11261. No gene is listed for this step.
5) Maltodextrin <=> 1-alpha-D-[(1->4)-alpha-D-Glucosyl](n-1)-alpha-D-glucopyranoside. Reaction R01824. No gene is listed for this step.
6) 1-alpha-D-[(1->4)-alpha-D-Glucosyl](n-1)-alpha-D-glucopyranoside <=> alpha,alpha-Trehalose. Reaction R11256. No gene is listed for this step.

Further reactions
- (S)-3-Hydroxy-3-methylglutaryl-CoA <=> (R)-Mevalonate. (R)-Mevalonate + CoA + 2 NAD+ <=> (S)-3-Hydroxy-3-methylglutaryl-CoA + 2 NADH + 2 H+ (R02081, EC 1.1.1.88). Catalysed by hydroxymethylglutaryl-CoA reductase: SMUFR_0820.
- Protoporphyrin <=> Heme. Protoporphyrin + Fe2+ <=> Heme + 2 H+ (R00310, EC 4.98.1.1). Catalysed by protoporphyrin/coproporphyrin ferrochelatase: hemH (SMUFR_1791).
- 2-Phosphoglycolate <=> Glycolate. 2-Phosphoglycolate + H2O <=> Glycolate + Orthophosphate (R01334, EC 3.1.3.18). Catalysed by phosphoglycolate phosphatase: SMUFR_1098.
- Glycine <=> L-Serine. 5,10-Methylenetetrahydrofolate + Glycine + H2O <=> Tetrahydrofolate + L-Serine (R00945, EC 2.1.2.1). Catalysed by glycine hydroxymethyltransferase: glyA (SMUFR_0945).
- Glycine <=> Ammonia. Glycine + Tetrahydrofolate + NAD+ <=> 5,10-Methylenetetrahydrofolate + Ammonia + CO2 + NADH + H+ (R01221, EC 1.4.1.27). Catalysed by dihydrolipoyl dehydrogenase: pdhD (SMUFR_0107), SMUFR_1237.
- 5-Amino-6-(5'-phospho-D-ribitylamino)uracil <=> 5-Amino-6-(1-D-ribitylamino)uracil. 5-Amino-6-(5'-phospho-D-ribitylamino)uracil + H2O <=> 5-Amino-6-(1-D-ribitylamino)uracil + Orthophosphate (R07280, EC 3.1.3.104). Catalysed by 5-amino-6-(5-phospho-D-ribitylamino)uracil phosphatase: SMUFR_0347.
- Riboflavin <=> FMN. ATP + Riboflavin <=> ADP + FMN (R00549, EC 2.7.1.26). Catalysed by riboflavin kinase / FMN adenylyltransferase: ribF (SMUFR_1000).
- FMN <=> FAD. ATP + FMN <=> Diphosphate + FAD (R00161, EC 2.7.7.2). Catalysed by riboflavin kinase / FMN adenylyltransferase: ribF.
- D-Fructose 6-phosphate <=> D-Mannose 6-phosphate. D-Mannose 6-phosphate <=> D-Fructose 6-phosphate (R00772, EC 5.3.1.8). Catalysed by mannose-6-phosphate isomerase: manA (SMUFR_1602).
- 4-(Cytidine 5'-diphospho)-2-C-methyl-D-erythritol <=> 2-Phospho-4-(cytidine 5'-diphospho)-2-C-methyl-D-erythritol. 4-(Cytidine 5'-diphospho)-2-C-methyl-D-erythritol + ATP <=> 2-Phospho-4-(cytidine 5'-diphospho)-2-C-methyl-D-erythritol + ADP (R05634, EC 2.7.1.148). Catalysed by 4-diphosphocytidyl-2-C-methyl-D-erythritol kinase: ispE (SMUFR_1733).
- Anthraniloyl-CoA <=> 2-Methylquinolin-4-ol. Anthraniloyl-CoA + 2 Malonyl-CoA <=> 2-Methylquinolin-4-ol + 3 CO2 + 3 CoA (R12049, EC 2.3.1.-). Catalysed by acyl carrier protein: acpP (SMUFR_0022), acpP (SMUFR_1519).
- Indoleglycerol phosphate <=> Indole. Indoleglycerol phosphate <=> Indole + D-Glyceraldehyde 3-phosphate (R02340, EC 4.2.1.20). Catalysed by tryptophan synthase alpha chain: trpA; tryptophan synthase beta chain: trpB.
- L-Methionine <=> S-Adenosyl-L-methionine. Orthophosphate + Diphosphate + S-Adenosyl-L-methionine <=> ATP + L-Methionine + H2O (R00177, EC 2.5.1.6). Catalysed by S-adenosylmethionine synthetase: SMUFR_1365.
- Acetyl-CoA + Oxaloacetate <=> Citrate. Citrate + CoA <=> Acetyl-CoA + H2O + Oxaloacetate (R00351, EC 2.3.3.5). Catalysed by 2-methylcitrate synthase: gltA (SMUFR_0585).
- Citrate <=> cis-Aconitate. Citrate <=> cis-Aconitate + H2O (R01325, EC 4.2.1.3). Catalysed by aconitate hydratase A / 2-methylisocitrate dehydratase: acnA (SMUFR_0584).
- cis-Aconitate <=> Isocitrate. Isocitrate <=> cis-Aconitate + H2O (R01900, EC 4.2.1.3). Catalysed by aconitate hydratase A / 2-methylisocitrate dehydratase: acnA.
- L-Arogenate <=> L-Phenylalanine. L-Arogenate <=> L-Phenylalanine + H2O + CO2 (R00691, EC 4.2.1.51). Catalysed by prephenate dehydratase: pheA2.
- trans,trans-Farnesyl diphosphate <=> di-trans,poly-cis-Undecaprenyl diphosphate. trans,trans-Farnesyl diphosphate + 8 Isopentenyl diphosphate <=> di-trans,poly-cis-Undecaprenyl diphosphate + 8 Diphosphate (R06447, EC 2.5.1.31). Catalysed by undecaprenyl diphosphate synthase: uppS (SMUFR_1556).
- Acyl-carrier protein + Malonyl-CoA <=> Malonyl-[acyl-carrier protein]. Malonyl-CoA + Acyl-carrier protein <=> CoA + Malonyl-[acyl-carrier protein] (R01626, EC 2.3.1.39). Catalysed by [acyl-carrier-protein] S-malonyltransferase: fabD (SMUFR_1517).
- Acetyl-CoA <=> Malonyl-CoA. ATP + Acetyl-CoA + HCO3- <=> ADP + Orthophosphate + Malonyl-CoA (R00742, EC 6.4.1.2). Catalysed by acetyl-CoA carboxylase, biotin carboxylase subunit: accC (SMUFR_1512); acetyl-CoA carboxylase carboxyl transferase subunit alpha: accA (SMUFR_1510); acetyl-CoA carboxylase carboxyl transferase subunit beta: accD (SMUFR_1511); acetyl-CoA carboxylase biotin carboxyl carrier protein: accB (SMUFR_1514).
- Malonyl-CoA <=> Dodecanoyl-[acyl-carrier protein]. Malonyl-CoA + Acetyl-CoA <=> Dodecanoyl-[acyl-carrier protein] (R11671). Catalysed by 3-oxoacyl-[acyl-carrier protein] reductase: fabG (SMUFR_1516); [acyl-carrier-protein] S-malonyltransferase: fabD.
- Oxaloacetate <=> Phosphoenolpyruvate. ATP + Oxaloacetate <=> ADP + Phosphoenolpyruvate + CO2 (R00341, EC 4.1.1.49). Catalysed by phosphoenolpyruvate carboxykinase (ATP): SMUFR_1205.
- Pyruvate <=> Phosphoenolpyruvate. ATP + Pyruvate <=> ADP + Phosphoenolpyruvate (R00200, EC 2.7.1.40). Catalysed by pyruvate kinase: SMUFR_1042.

Name of this pathway: Biosynthesis of secondary metabolites - Streptococcus mutans UA159-FR
KEGG pathway smua01110
Class: Pathway map
